One subsystem of AGORA2 Salmonella enterica subsp enterica serovar Newport str CVM 35199, a genome-scale metabolic model of Salmonella enterica subsp enterica serovar Newport str CVM 35199, version 2.01: 34 reactions and 40 genes.

reaction | equation | compartment | EC | gene rule | PMID
acyl-CoA dehydrogenase (Isobutiryl-CoA) | 2 isobutyryl-CoA(4-) + O2 => 2 2-Methylprop-2-enoyl-CoA + 2 H2O | cytosol | 1.3.8.1 | SEEN199_RS36775 | -
2-Methylpropanoyl-coa[c]:(acceptor) 2,3-oxidoreductase | FAD + isobutyryl-CoA(4-) <=> 2-Methylprop-2-enoyl-CoA + FADH2 | cytosol | 1.3.8.1, 1.3.8.7, 1.3.99.12 | SEEN199_RS28960 | -
(2S)-alpha-Leucine 2,3-aminomutase | L-leucine <=> (3R)-beta-Leucine | cytosol | - | SEEN199_RS31075 or WP_000367601.1 | -
dihydroxy-acid dehydratase (2,3-dihydroxy-3-methylbutanoate) | (R)-2,3-Dihydroxy-3-methylbutanoate => 3-methyl-2-oxobutanoate + H2O | cytosol | 4.2.1.9 | 789643.3.3874.peg or 789643.3.79.peg | -
3-methyl-2-oxobutanoate synthase | 3-Carboxy-3-hydroxy-4-methylpentanoate + CoA + H+ <=> 3-methyl-2-oxobutanoate + Acetyl-CoA + H2O | cytosol | 2.3.3.13, 4.1.3.12 | 789643.3.4340.peg | -
Valine Transaminase | 2-Oxoglutarate + L-valine <=> 3-methyl-2-oxobutanoate + L-glutamate | cytosol | 2.6.1.42, 2.6.1.6 | 789643.3.80_18.peg | -
Valine-pyruvate aminotransferase, reversible | Pyruvate + L-valine <=> 3-methyl-2-oxobutanoate + L-alanine | cytosol | 2.6.1.66 | 789643.3.4018.peg | -
Isoleucine Transaminase | 2-Oxoglutarate + L-isoleucine <=> 3-methyl-2-oxopentanoate + L-glutamate | cytosol | 2.6.1.42 | 789643.3.80_18.peg | -
2-oxoisovalerate dehydrogenase (acylating; 3-methyl-2-oxopentanoate) | 3-methyl-2-oxopentanoate + CoA + NAD+ => 2-methylbutanoyl-CoA(4-) + CO2 + NADH | cytosol | 1.2.1.25 | - | -
(S)-2-methylbutanoyl-coa[c]:acceptor 2,3-oxidoreductase | 2-methylbutanoyl-CoA(4-) + FAD <=> 2-methylcrotonoyl-CoA(4-) + FADH2 | cytosol | 1.3.8.1, 1.3.8.7, 1.3.99.12 | SEEN199_RS28960 | -
(S)-2-methylbutanoyl-CoA:oxygen 2,3-oxidoreductase | 2 2-methylbutanoyl-CoA(4-) + O2 => 2 2-methylcrotonoyl-CoA(4-) + 2 H2O | cytosol | 1.3.8.1 | SEEN199_RS36775 | -
Leucine Transaminase | 2-Oxoglutarate + L-leucine <=> 4-methyl-2-oxopentanoate + L-glutamate | cytosol | 2.6.1.42, 2.6.1.6, 2.6.1.67 | 789643.3.80_18.peg | -
2-oxoisovalerate dehydrogenase (acylating; 4-methyl-2-oxopentaoate) | 4-methyl-2-oxopentanoate + CoA + NAD+ <=> CO2 + Isovaleryl-CoA + NADH | cytosol | 1.2.1.25 | - | -
3 hydroxyisobutyrate dehydrogenase | 3-hydroxy-2-methylpropanoate + NAD+ => 2-methyl-3-oxopropanoate + H+ + NADH | cytosol | 1.1.1.31 | SEEN199_RS24240 or SEEN199_RS30685 | -
(2R,3S)-3-methylmalate:NAD+ oxidoreductase | D-erythro-3-Methylmalate + NAD+ => 2-Oxobutanoate + CO2 + NADH | cytosol | - | 789643.3.4339.peg | -
(S)-2-Aceto-2-hydroxybutanoate pyruvate-lyase (carboxylating) | 2-Oxobutanoate + Hydroxy ethyl Thiamin diphosphate <=> (S)-2-Aceto-2-hydroxybutanoate + Thiamine diphosphate | cytosol | 2.2.1.6 | 789643.3.1222_7.peg or 789643.3.1223_6.peg or 789643.3.4342_6.peg or 789643.3.4343_7.peg or 789643.3.81_7.peg or 789643.3.82_6.peg | -
(S)-2-Aceto-2-hydroxybutanoate isomerase | (S)-2-Aceto-2-hydroxybutanoate <=> (R)-3-Hydroxy-3-methyl-2-oxopentanoate | cytosol | 1.1.1.86, 5.4.99.3 | (SEEN199_RS24575 or WP_000024946.1) or (SEEN199_RS24575 or WP_000024946.1) | -
(R)-2,3-Dihydroxy-3-methylpentanoate:NADP+ oxidoreductase | (R)-2,3-Dihydroxy-3-methylpentanoate + NADP+ <=> (R)-3-Hydroxy-3-methyl-2-oxopentanoate + H+ + NADPH | cytosol | 1.1.1.86 | (WP_000024946.1 or SEEN199_RS24575) or (WP_000024946.1 or SEEN199_RS24575) | -
ketol-acid reductoisomerase (2-Acetolactate) | (S)-2-Aceto-2-hydroxybutanoate + H+ + NADPH <=> (R)-2,3-Dihydroxy-3-methylpentanoate + NADP+ | cytosol | 1.1.1.86 | 789643.3.74.peg | -
Dihydroxy-acid dehydratase (2,3-dihydroxy-3-methylpentanoate) | (R)-2,3-Dihydroxy-3-methylpentanoate => 3-methyl-2-oxopentanoate + H2O | cytosol | 4.2.1.9 | 789643.3.3874.peg or 789643.3.79.peg | -
pyruvatethiamin diphosphate acetaldehydetransferase | H+ + Pyruvate + Thiamine diphosphate => CO2 + Hydroxy ethyl Thiamin diphosphate | cytosol | 2.2.1.6 | SEEN199_RS30595 or ((SEEN199_RS29970 or WP_001563086.1 or SEEN199_RS24610 or SEEN199_RS44495) and (SEEN199_RS24615 or SEEN199_RS44490 or SEEN199_RS29975)) or SEEN199_RS44675 or WP_000168439.1 or SEEN199_RS30595 | -
2-Acetolactate pyruvate-lyase (carboxylating) | (S)-2-Acetolactate + Thiamine diphosphate <=> Hydroxy ethyl Thiamin diphosphate + Pyruvate | cytosol | 2.2.1.6 | 789643.3.1222_7.peg or 789643.3.1223_6.peg or 789643.3.4342_6.peg or 789643.3.4343_7.peg or 789643.3.81_7.peg or 789643.3.82_6.peg | -
acetolactate synthase | H+ + 2 Pyruvate => (S)-2-Acetolactate + CO2 | cytosol | 2.2.1.6 | WP_000168439.1 | -
(S)-2-Acetolactate isomerase | (S)-2-Acetolactate <=> 2-Oxo-3-hydroxyisovalerate | cytosol | 5.4.99.3, 1.1.1.86 | 789643.3.74.peg | -
ketol-acid reductoisomerase (2,3-dihydroxy-3-methylbutanoate) | (R)-2,3-Dihydroxy-3-methylbutanoate + NADP+ <=> 2-Oxo-3-hydroxyisovalerate + H+ + NADPH | cytosol | 1.1.1.86 | 789643.3.74.peg | -
ketol-acid reductoisomerase (2,3-dihydroxy-3-methylbutanoate) | (R)-2,3-Dihydroxy-3-methylbutanoate + NADP+ <=> (S)-2-Acetolactate + H+ + NADPH | cytosol | 1.1.1.86 | 789643.3.74.peg | -
Lipoamide synthase | S-Acetyldihydrolipoamide + Thiamine diphosphate => Hydroxy ethyl Thiamin diphosphate + lipoamide | cytosol | 1.2.4.1 | SEEN199_RS44675 | -
3-isopropylmalate dehydrogenase (EC 1.1.1.85) | 3-Carboxy-2-hydroxy-4-methylpentanoate + NAD+ <=> 3-Carboxy-4-methyl-2-oxopentanoate + H+ + NADH | cytosol | 1.1.1.85 | 789643.3.4339.peg | -
2-Oxo-4-methyl-3-carboxypentanoate decarboxylation | 3-Carboxy-4-methyl-2-oxopentanoate + H+ => 4-methyl-2-oxopentanoate + CO2 | cytosol | 1.1.1.85 | - | -
3-isopropylmalate dehydratase | 3-Carboxy-2-hydroxy-4-methylpentanoate <=> 2-Isopropylmaleate + H2O | cytosol | 4.2.1.33 | 789643.3.2668_16.peg or 789643.3.2669_15.peg or 789643.3.4337_16.peg or 789643.3.4338_15.peg | -
2-isopropylmalate hydratase | 2-Isopropylmaleate + H2O <=> 3-Carboxy-3-hydroxy-4-methylpentanoate | cytosol | 4.2.1.33 | 789643.3.2668_16.peg or 789643.3.2669_15.peg or 789643.3.4337_16.peg or 789643.3.4338_15.peg | -
2-Methylacetyl-CoA thiolase | 2-methylacetoacetyl-CoA(4-) + CoA => Acetyl-CoA + Propanoyl-CoA | cytosol | 2.3.1.16 | WP_000438783.1 or WP_001248130.1 or SEEN199_RS24245 or SEEN199_RS30680 | -
(2R,3S)-2-methylmalyl-CoA hydro-lyase (2-methylfumaryl-CoA-forming) | L-erythro-3-Methylmalyl-CoA <=> H2O + H+ + Mesaconyl-CoA | cytosol | - | SEEN199_RS30685 or SEEN199_RS24240 | -
methylmalonate-semialdehyde dehydrogenase (propanol) | CoA + NAD+ + Propanal => H+ + NADH + Propanoyl-CoA | cytosol | 1.2.1.27 | SEEN199_RS27575 | -

Subsystem: Valine, leucine, and isoleucine metabolism